One subsystem of Path2Models BMID000000140966, a genome-scale metabolic model of Chloroflexus aurantiacus (strain ATCC 29366 / DSM 635 / J-10-fl): 25 reactions and 45 genes.
The model assigns no subsystems; reactions are grouped by the KEGG pathway of their KEGG reaction, so a group may be only a fragment of its pathway. Arrows are two-way because the pipeline did not curate directions.

- 2 H(+) + succinate(2-) + NADPH ⇌ 4-oxobutanoate + H2O + NADP(+) in the intracellular. Succinate-semialdehyde:NADP+ oxidoreductase (EC 1.2.1.16, 1.2.1.79), encoded by Caur_1375 or MetaCyc_GIXU_1395_MONOMER.
- H(+) + acetoacetyl-CoA(4-) + NADPH ⇌ (R)-3-hydroxybutanoyl-CoA(4-) + NADP(+) in the intracellular. (R)-3-Hydroxybutanoyl-CoA:NADP+ oxidoreductase (EC 1.1.1.36), encoded by Caur_1462.
- CoA + poly(3-hydroxybutyrate) ⇌ (R)-3-hydroxybutanoyl-CoA(4-) in the intracellular. R04254 (EC 2.3.1.-), encoded by Caur_3263.
- H2O + crotonoyl-CoA(4-) ⇌ (R)-3-hydroxybutanoyl-CoA(4-) in the intracellular. (3R)-3-Hydroxybutanoyl-CoA hydro-lyase (EC 1.1.1.36, 4.2.1.55), no gene assigned.
- H(+) + acetoacetyl-CoA(4-) + NADPH ⇌ (S)-3-hydroxybutanoyl-CoA(4-) + NADP(+) in the intracellular. (S)-3-Hydroxybutanoyl-CoA:NADP+ oxidoreductase (EC 1.1.1.157, 1.1.1.35), encoded by Caur_3221.
- H(+) + NADH(2-) + acetoacetyl-CoA(4-) ⇌ (S)-3-hydroxybutanoyl-CoA(4-) + NAD(+) in the intracellular. (S)-3-Hydroxybutanoyl-CoA:NAD+ oxidoreductase (EC 1.1.1.157, 1.1.1.211, 1.1.1.35), encoded by Caur_3221.
- H2O + crotonoyl-CoA(4-) ⇌ (S)-3-hydroxybutanoyl-CoA(4-) in the intracellular. (S)-3-Hydroxybutanoyl-CoA hydro-lyase (EC 4.2.1.-, 4.2.1.116, 4.2.1.17, 4.2.1.55), encoded by Caur_0101 or MetaCyc_GIXU_102_MONOMER or MetaCyc_GIXU_1366_MONOMER or MetaCyc_GIXU_1586_MONOMER or MetaCyc_GIXU_3685_MONOMER.
- (R)-3-hydroxybutanoate + NAD(+) ⇌ H(+) + NADH(2-) + acetoacetate in the intracellular. (R)-3-Hydroxybutanoate:NAD+ oxidoreductase (EC 1.1.1.30), encoded by Caur_2956 or MetaCyc_GIXU_3003_MONOMER.
- acetoacetate + acetyl-CoA(4-) ⇌ (3S)-3-hydroxy-3-methylglutaryl-CoA(5-) in the intracellular. (S)-3-hydroxy-3-methylglutaryl-CoA acetoacetate-lyase (acetyl-CoA-forming) (EC 4.1.3.4), encoded by Caur_0371 or Caur_2265.
- H(+) + CoA + (3S)-3-hydroxy-3-methylglutaryl-CoA(5-) ⇌ acetoacetyl-CoA(4-) + H2O + acetyl-CoA(4-) in the intracellular. acetyl-CoA:acetoacetyl-CoA C-acetyltransferase (thioester-hydrolysing, carboxymethyl-forming) (EC 2.3.3.10, 4.1.3.5), encoded by Caur_0235.
- CoA + acetoacetyl-CoA(4-) ⇌ 2 acetyl-CoA(4-) in the intracellular. Acetyl-CoA:acetyl-CoA C-acetyltransferase (EC 2.3.1.16, 2.3.1.9), encoded by Caur_0234 or Caur_1461 or Caur_1540.
- H(+) + CO(2) + reduced ferredoxin + acetyl-CoA(4-) ⇌ CoA + oxidized ferredoxin + pyruvate in the intracellular. pyruvate:ferredoxin 2-oxidoreductase (CoA-acetylating) (EC 1.2.7.-, 1.2.7.1), encoded by Caur_2080 or Caur_0170 or Caur_1333 or Caur_1334 or Caur_1335 or Caur_1972 or Caur_1973 or Caur_1974 or Caur_2805 or Caur_2840 or Caur_3121 or Caur_3671 or Caur_3672 or MetaCyc_GIXU_967_MONOMER.
- H(+) + 2 pyruvate ⇌ CO(2) + 2-acetyllactate in the intracellular. pyruvate:pyruvate acetaldehydetransferase (decarboxylating) (EC 2.2.1.6, 4.1.3.18), encoded by Caur_0163 or Caur_0164 or MetaCyc_GIXU_164_MONOMER or MetaCyc_GIXU_165_MONOMER.
- H(+) + trans-glutaconyl-CoA ⇌ CO(2) + crotonoyl-CoA(4-) in the intracellular. Glutaconyl-1-CoA carboxy-lyase (EC 1.3.8.6, 4.1.1.70), encoded by MetaCyc_GIXU_3101_MONOMER or MetaCyc_GIXU_3480_MONOMER.
- 4-oxobutanoate + L-alanine zwitterion ⇌ 4-aminobutanoate + pyruvate in the intracellular. 4-aminobutyrate transaminase (pyruvate dependent) (EC 2.6.1.-, 2.6.1.96), encoded by Caur_3362.
- 4-oxobutanoate + L-glutamate ⇌ 4-aminobutanoate + 2-oxoglutarate in the intracellular. 4-aminobutanoate:2-oxoglutarate aminotransferase (EC 2.6.1.19), encoded by Caur_3362 or MetaCyc_GIXU_3410_MONOMER.
- CoA + pyruvate ⇌ acetyl-CoA(4-) + formate in the intracellular. Acetyl-CoA:formate C-acetyltransferase (EC 1.97.1.4, 2.3.1.54), encoded by Caur_0170 or Caur_1333 or Caur_1334 or Caur_1335 or Caur_1972 or Caur_1973 or Caur_1974 or Caur_2805 or Caur_2840 or Caur_3121 or Caur_3671 or Caur_3672.
- acetyl-CoA(4-) + butyrate ⇌ butanoyl-CoA + acetate in the intracellular. Butanoyl-CoA:acetate CoA-transferase (EC 2.8.3.8), no gene assigned.
- H(+) + NADH(2-) + butanoyl-CoA ⇌ butanal + CoA + NAD(+) in the intracellular. butanal:NAD+ oxidoreductase (CoA-acylating) (EC 1.2.1.10, 1.2.1.57), encoded by Caur_1350.
- H(+) + butanal + NADPH ⇌ butan-1-ol + NADP(+) in the intracellular. R03545 (EC 1.1.1.-), no gene assigned.
- H(+) + NADH(2-) + butanal ⇌ butan-1-ol + NAD(+) in the intracellular. R03544 (EC 1.1.1.-), no gene assigned.
- 2 H(+) + NADH(2-) + succinate(2-) ⇌ 4-oxobutanoate + H2O + NAD(+) in the intracellular. Succinate-semialdehyde:NAD+ oxidoreductase (EC 1.2.1.16, 1.2.1.24), encoded by Caur_1375.
- diphosphate(3-) + acetoacetyl-CoA(4-) + AMP ⇌ CoA + acetoacetate + ATP in the intracellular. Acetoacetate:CoA ligase (AMP-forming) (EC 6.2.1.16), encoded by Caur_3394.
- succinate(2-) + Ubiquinone ⇌ Ubiquinol + fumarate(2-) in the intracellular. Succinate:ubiquinone oxidoreductase (EC 1.3.5.1), encoded by Caur_1880 or Caur_1881 or Caur_1882.
- fumarate(2-) ⇌ maleate(2-) in the intracellular. Maleate cis-trans-isomerase (EC 5.2.1.1), no gene assigned.

Subsystem: Butanoate metabolism